One subsystem of Model Exported from COBRA Toolbox (emilpaulitz/PCM), a genome-scale metabolic model of Arabidopsis thaliana: 7 reactions and 8 genes.

reaction | equation | compartment | EC | gene rule | PMID
galactosylglycerol galactohydrolase | H2O, water + 3-beta-D-Galactosyl-sn-glycerol → Glycerol + D-Galactose | chloroplast | 3.2.1.22 | - | -
D-galactose 1-epimerase; | D-Galactose ⇌ alpha-D-Galactose | chloroplast | 5.1.3.3 | unknown gene | -
ATP:alpha-D-galactose 1-phosphotransferase | Adenosine 5-triphosphate + H+, proton + alpha-D-Galactose ⇌ Adenosine 5-diphosphate + alpha-D-Galactose 1-phosphate | chloroplast | 2.7.1.6 | Potri.008G102800 or Potri.010G148100 | -
UDP-glucose:alpha-D-galactose-1-phosphate uridylyltransferase | UDP-Glucose + alpha-D-Galactose 1-phosphate ⇌ UDP-alpha-D-galactose + 2 H+, proton + Glucose 1-phosphate | chloroplast | 2.7.7.12 | - | -
UTP:alpha-D-galactose-1-phosphate uridylyltransferase | Uridine triphosphate + alpha-D-Galactose 1-phosphate ⇌ Diphosphate, Pyrophosphate + UDP-alpha-D-galactose + H+, proton | chloroplast | 2.7.7.10, 2.7.7.64 | Potri.002G077400 or Potri.005G183200 or Potri.019G034400 or Potri.006G233200 | -
alpha-D-Glucose 1-phosphate 1,6-phosphomutase | 2 H+, proton + Glucose 1-phosphate ⇌ alpha-D-Glucose 6-phosphate | chloroplast | 5.4.2.2 | LOC101267287 or lcl_NC_015440.3_prot_XP_004234144.1_240 | -
sucrose glucohydrolase | H2O, water + Sucrose → Glucose + D-Fructose | chloroplast | 3.2.1.10, 3.2.1.20, 3.2.1.26, 3.2.1.48 | - | -

Genes: LOC101267287, lcl_NC_015440.3_prot_XP_004234144.1_240, Potri.008G102800, Potri.010G148100, Potri.002G077400, Potri.005G183200, Potri.019G034400, Potri.006G233200

Subsystem: Galactose metabolism